# Cardiolipin Biosynthesis CL(18:2(9Z,12Z)/18:1(9Z)/22:6(4Z,7Z,10Z,13Z,16Z,19Z)/14:0) (SMP0657457)

Organism: Rattus norvegicus
Category: Metabolite Pathway / Metabolic
Propagated by homology from SMP02175

## Description
Cardiolipin (CL) is an important component of the inner mitochondrial membrane where it constitutes about 20% of the total lipid composition. It is essential for the optimal function of numerous enzymes that are involved in mitochondrial energy metabolism (Wikipedia). Cardiolipin biosynthesis occurs mainly in the mitochondria, but there also exists an alternative synthesis route for CDP-diacylglycerol that takes place in the endoplasmic reticulum. This second route may supplement this pathway. All membrane-localized enzymes are coloured dark green in the image. First, dihydroxyacetone phosphate (or glycerone phosphate) from glycolysis is used by the cytosolic enzyme glycerol-3-phosphate dehydrogenase [NAD(+)] to synthesize sn-glycerol 3-phosphate. Second, the mitochondrial outer membrane enzyme glycerol-3-phosphate acyltransferase esterifies an acyl-group to the sn-1 position of sn-glycerol 3-phosphate to form 1-acyl-sn-glycerol 3-phosphate (lysophosphatidic acid or LPA). Third, the enzyme 1-acyl-sn-glycerol-3-phosphate acyltransferase converts LPA into phosphatidic acid (PA or 1,2-diacyl-sn-glycerol 3-phosphate) by esterifying an acyl-group to the sn-2 position of the glycerol backbone. PA is then transferred to the inner mitochondrial membrane to continue cardiolipin synthesis. Fourth, magnesium-dependent phosphatidate cytidylyltransferase catalyzes the conversion of PA into CDP-diacylglycerol. Fifth, CDP-diacylglycerol--glycerol-3-phosphate 3-phosphatidyltransferase synthesizes phosphatidylglycerophosphate (PGP). Sixth, phosphatidylglycerophosphatase and protein-tyrosine phosphatase dephosphorylates PGP to form phosphatidylglycerol (PG). Last, cardiolipin synthase catalyzes the synthesis of cardiolipin by transferring a phosphatidyl group from a second CDP-diacylglycerol to PG. It requires a divalent metal cation cofactor.

## References
PMID 15057822, PMID 22673903, PMID 15489334, PMID 15632090